# Microbial metabolism in diverse environments - Dickeya chrysanthemi (part 1 of 2)
KEGG pathway dze01120
Organism: Dickeya chrysanthemi (Prokaryotes > Bacteria > Enterobacteria > Dickeya)
The steps and any description are KEGG's general ones. This genome's genes are matched to them by orthology.
Only part of this genome's gene assignments is listed here.
Class: Pathway map

## Pentose phosphate pathway (Pentose phosphate cycle) (module M00004, complete in this genome)
Step 1: beta-D-Glucose 6-phosphate <=> D-Glucono-1,5-lactone 6-phosphate. beta-D-Glucose 6-phosphate + NADP+ <=> D-Glucono-1,5-lactone 6-phosphate + NADPH + H+ (R02736, EC 1.1.1.363, 1.1.1.49). Catalysed by glucose-6-phosphate 1-dehydrogenase: Dd1591_2244. Alternatively: beta-D-Glucose 6-phosphate + NAD+ <=> D-Glucono-1,5-lactone 6-phosphate + NADH + H+ (R10907, EC 1.1.1.363). Catalysed by glucose-6-phosphate 1-dehydrogenase: Dd1591_2244.
Step 2: D-Glucono-1,5-lactone 6-phosphate <=> 6-Phospho-D-gluconate. D-Glucono-1,5-lactone 6-phosphate + H2O <=> 6-Phospho-D-gluconate (R02035, EC 3.1.1.31). Catalysed by 6-phosphogluconolactonase: Dd1591_2830, Dd1591_2878.
Step 3: 6-Phospho-D-gluconate <=> D-Ribulose 5-phosphate. 6-Phospho-D-gluconate + NADP+ <=> D-Ribulose 5-phosphate + CO2 + NADPH + H+ (R01528, EC 1.1.1.44). Catalysed by 6-phosphogluconate dehydrogenase: Dd1591_2847. Alternatively: 6-Phospho-D-gluconate + NAD+ <=> D-Ribulose 5-phosphate + CO2 + NADH + H+ (R10221, EC 1.1.1.343). Catalysed by 6-phosphogluconate dehydrogenase: Dd1591_2847.
Step 4: D-Ribulose 5-phosphate <=> D-Xylulose 5-phosphate (R01529, EC 5.1.3.1). Catalysed by ribulose-phosphate 3-epimerase: Dd1591_0264.
Step 5: From the product of step 3: D-Ribulose 5-phosphate <=> D-Ribose 5-phosphate. D-Ribose 5-phosphate <=> D-Ribulose 5-phosphate (R01056, EC 5.3.1.6). Catalysed by ribose 5-phosphate isomerase A: Dd1591_0519.
Step 6: D-Ribose 5-phosphate + D-Xylulose 5-phosphate <=> Sedoheptulose 7-phosphate + D-Glyceraldehyde 3-phosphate. Sedoheptulose 7-phosphate + D-Glyceraldehyde 3-phosphate <=> D-Ribose 5-phosphate + D-Xylulose 5-phosphate (R01641, EC 2.2.1.1). Catalysed by transketolase: Dd1591_0510, Dd1591_3642, Dd1591_3643.
Step 7: Sedoheptulose 7-phosphate + D-Glyceraldehyde 3-phosphate <=> D-Erythrose 4-phosphate + D-Fructose 6-phosphate (R08575, EC 2.2.1.2). Catalysed by transaldolase: Dd1591_0537.
Step 8: D-Erythrose 4-phosphate + D-Xylulose 5-phosphate <=> D-Fructose 6-phosphate + D-Glyceraldehyde 3-phosphate. D-Fructose 6-phosphate + D-Glyceraldehyde 3-phosphate <=> D-Erythrose 4-phosphate + D-Xylulose 5-phosphate (R01067, EC 2.2.1.1). Catalysed by transketolase: Dd1591_0510, Dd1591_3642, Dd1591_3643.
Step 9: D-Fructose 6-phosphate <=> alpha-D-Glucose 6-phosphate. alpha-D-Glucose 6-phosphate <=> D-Fructose 6-phosphate (R13199, EC 5.3.1.9). Catalysed by glucose-6-phosphate isomerase: Dd1591_0373.
Step 10: alpha-D-Glucose 6-phosphate <=> beta-D-Glucose 6-phosphate (R02739, EC 5.1.3.15, 5.3.1.9). Catalysed by glucose-6-phosphate 1-epimerase: Dd1591_2216; glucose-6-phosphate isomerase: Dd1591_0373.

## Galacturonate degradation, bacteria, galacturonate => pyruvate + glyceraldehyde-3P (module M00631, complete in this genome)
Step 1: D-Galacturonate <=> D-Tagaturonate (R01983, EC 5.3.1.12). Catalysed by glucuronate isomerase: Dd1591_3511.
Step 2: D-Tagaturonate <=> D-Altronate. D-Altronate + NAD+ <=> D-Tagaturonate + NADH + H+ (R02555, EC 1.1.1.58). Catalysed by tagaturonate reductase: Dd1591_3510.
Step 3: D-Altronate <=> 2-Dehydro-3-deoxy-D-gluconate. D-Altronate <=> 2-Dehydro-3-deoxy-D-gluconate + H2O (R01540, EC 4.2.1.7). Catalysed by altronate hydrolase: Dd1591_3509.
Step 4: 2-Dehydro-3-deoxy-D-gluconate <=> 2-Dehydro-3-deoxy-6-phospho-D-gluconate. ATP + 2-Dehydro-3-deoxy-D-gluconate <=> ADP + 2-Dehydro-3-deoxy-6-phospho-D-gluconate (R01541, EC 2.7.1.45). Catalysed by 2-dehydro-3-deoxygluconokinase: Dd1591_4075.
Step 5: 2-Dehydro-3-deoxy-6-phospho-D-gluconate <=> Pyruvate + D-Glyceraldehyde 3-phosphate. 2-Dehydro-3-deoxy-6-phospho-D-gluconate <=> D-Glyceraldehyde 3-phosphate + Pyruvate (R05605, EC 4.1.2.14). Catalysed by 2-dehydro-3-deoxyphosphogluconate aldolase / (4S)-4-hydroxy-2-oxoglutarate aldolase: Dd1591_2243.

## Ascorbate degradation, ascorbate => D-xylulose-5P (module M00550, complete in this genome)
Step 1: Ascorbate <=> L-Ascorbate 6-phosphate. Protein N(pi)-phospho-L-histidine + Ascorbate <=> Protein histidine + L-Ascorbate 6-phosphate (R07671, EC 2.7.1.194). Catalysed by ascorbate PTS system EIIA or EIIAB component: Dd1591_0290; ascorbate PTS system EIIB component: Dd1591_0289; ascorbate PTS system EIIC component: Dd1591_2087.
Step 2: L-Ascorbate 6-phosphate <=> 3-Dehydro-L-gulonate 6-phosphate. Reaction R07677.
Step 3: 3-Dehydro-L-gulonate 6-phosphate <=> L-Xylulose 5-phosphate. 3-Dehydro-L-gulonate 6-phosphate + H+ <=> L-Xylulose 5-phosphate + CO2 (R07125, EC 4.1.1.85). Catalysed by 3-dehydro-L-gulonate-6-phosphate decarboxylase: Dd1591_0292.
Step 4: L-Xylulose 5-phosphate <=> L-Ribulose 5-phosphate. L-Ribulose 5-phosphate <=> L-Xylulose 5-phosphate (R03244, EC 5.1.3.22). Catalysed by L-ribulose-5-phosphate 3-epimerase: Dd1591_0287.
Step 5: L-Ribulose 5-phosphate <=> D-Xylulose 5-phosphate (R05850, EC 5.1.3.4). Catalysed by L-ribulose-5-phosphate 4-epimerase: Dd1591_0291, Dd1591_1739.

## Reductive pentose phosphate cycle (Calvin cycle) (module M00165, partly present)
Step 1: CO2 + D-Ribulose 1,5-bisphosphate <=> 3-Phospho-D-glycerate. Reaction R00024.
Step 2: 3-Phospho-D-glycerate <=> 3-Phospho-D-glyceroyl phosphate. ATP + 3-Phospho-D-glycerate <=> ADP + 3-Phospho-D-glyceroyl phosphate (R01512, EC 2.7.2.3). Catalysed by phosphoglycerate kinase: Dd1591_0513.
Step 3: 3-Phospho-D-glyceroyl phosphate <=> D-Glyceraldehyde 3-phosphate. D-Glyceraldehyde 3-phosphate + Orthophosphate + NAD+ <=> 3-Phospho-D-glyceroyl phosphate + NADH + H+ (R01061, EC 1.2.1.12). Catalysed by glyceraldehyde 3-phosphate dehydrogenase (phosphorylating): Dd1591_2215.
Step 4: D-Glyceraldehyde 3-phosphate <=> Glycerone phosphate (R01015, EC 5.3.1.1). Catalysed by triosephosphate isomerase (TIM): Dd1591_0103.
Step 5: D-Glyceraldehyde 3-phosphate + Glycerone phosphate <=> D-Fructose 1,6-bisphosphate. D-Fructose 1,6-bisphosphate <=> Glycerone phosphate + D-Glyceraldehyde 3-phosphate (R01068, EC 4.1.2.13). Catalysed by fructose-bisphosphate aldolase, class II: Dd1591_0514.
Step 6: D-Fructose 1,6-bisphosphate <=> D-Fructose 6-phosphate. D-Fructose 1,6-bisphosphate + H2O <=> D-Fructose 6-phosphate + Orthophosphate (R00762, EC 3.1.3.11). Catalysed by fructose-1,6-bisphosphatase II: Dd1591_0107; fructose-1,6-bisphosphatase I: Dd1591_0499.
Step 7: D-Fructose 6-phosphate + D-Glyceraldehyde 3-phosphate <=> D-Erythrose 4-phosphate + D-Xylulose 5-phosphate. Reaction R01067 (Dd1591_0510, Dd1591_3642, Dd1591_3643), as in step 8 of module M00004.
Step 8: D-Erythrose 4-phosphate + Glycerone phosphate <=> Sedoheptulose 1,7-bisphosphate. Sedoheptulose 1,7-bisphosphate <=> Glycerone phosphate + D-Erythrose 4-phosphate (R01829, EC 4.1.2.13). Catalysed by fructose-bisphosphate aldolase, class II: Dd1591_0514.
Step 9: From the product of step 7: D-Erythrose 4-phosphate + D-Fructose 6-phosphate <=> Sedoheptulose 7-phosphate + D-Glyceraldehyde 3-phosphate. Reaction R08575 (Dd1591_0537), as in step 7 of module M00004.
Step 10: From the product of step 8: Sedoheptulose 1,7-bisphosphate <=> Sedoheptulose 7-phosphate. Reaction R01845.
Step 11: Sedoheptulose 7-phosphate + D-Glyceraldehyde 3-phosphate <=> D-Ribose 5-phosphate + D-Xylulose 5-phosphate. Reaction R01641 (Dd1591_0510, Dd1591_3642, Dd1591_3643), as in step 6 of module M00004.
Step 12: D-Ribose 5-phosphate <=> D-Ribulose 5-phosphate. Reaction R01056 (Dd1591_0519), as in step 5 of module M00004.
Step 13: From the product of step 11: D-Xylulose 5-phosphate <=> D-Ribulose 5-phosphate. Reaction R01529 (Dd1591_0264), as in step 4 of module M00004.
Step 14: D-Ribulose 5-phosphate <=> D-Ribulose 1,5-bisphosphate. Reaction R01523.

## Dissimilatory nitrate reduction, nitrate => ammonia (module M00530, partly present)
Step 1: Nitrate <=> Nitrite. Nitrite + Acceptor + H2O <=> Nitrate + Reduced acceptor (R00798, EC 1.7.99.-). Catalysed by nitrate reductase / nitrite oxidoreductase, alpha subunit: Dd1591_1853; nitrate reductase / nitrite oxidoreductase, beta subunit: Dd1591_1854; assimilatory nitrate reductase catalytic subunit: Dd1591_1442; nitrate reductase gamma subunit: Dd1591_1856. Alternatively: Nitrate + Hydroquinone <=> Nitrite + Quinone + H2O (R09497, EC 1.7.5.1). Catalysed by nitrate reductase / nitrite oxidoreductase, alpha subunit: Dd1591_1853; nitrate reductase / nitrite oxidoreductase, beta subunit: Dd1591_1854; nitrate reductase gamma subunit: Dd1591_1856.
Step 2: Nitrite <=> Ammonia. Reaction R00787 or R05712.

## Further reactions
* 3-Hydroxypropionyl-CoA <=> Propenoyl-CoA. 3-Hydroxypropionyl-CoA <=> Propenoyl-CoA + H2O (R03045, EC 4.2.1.17). Catalysed by 3-hydroxyacyl-CoA dehydrogenase / enoyl-CoA hydratase / 3-hydroxybutyryl-CoA epimerase / enoyl-CoA isomerase: Dd1591_3901.
* Succinate <=> Fumarate. Quinone + Succinate <=> Hydroquinone + Fumarate (R02164, EC 1.3.5.1). Catalysed by succinate dehydrogenase cytochrome b subunit: Dd1591_2918; succinate dehydrogenase iron-sulfur subunit: Dd1591_0381.
* Fumarate <=> (S)-Malate. (S)-Malate <=> Fumarate + H2O (R01082, EC 4.2.1.2). Catalysed by fumarate hydratase, class I: Dd1591_3258.
* Crotonoyl-CoA <=> (S)-3-Hydroxybutanoyl-CoA. (S)-3-Hydroxybutanoyl-CoA <=> Crotonoyl-CoA + H2O (R03026, EC 4.2.1.17). Catalysed by 3-hydroxyacyl-CoA dehydrogenase / enoyl-CoA hydratase / 3-hydroxybutyryl-CoA epimerase / enoyl-CoA isomerase: Dd1591_3901.
* (S)-3-Hydroxybutanoyl-CoA <=> Acetoacetyl-CoA. (S)-3-Hydroxybutanoyl-CoA + NAD+ <=> Acetoacetyl-CoA + NADH + H+ (R01975, EC 1.1.1.35). Catalysed by 3-hydroxyacyl-CoA dehydrogenase / enoyl-CoA hydratase / 3-hydroxybutyryl-CoA epimerase / enoyl-CoA isomerase: Dd1591_3901.
* Acetoacetyl-CoA <=> Acetyl-CoA. 2 Acetyl-CoA <=> CoA + Acetoacetyl-CoA (R00238, EC 2.3.1.16). Catalysed by acetyl-CoA acyltransferase: Dd1591_1340.
* Acetaldehyde <=> Acetyl-CoA. Acetaldehyde + CoA + NAD+ <=> Acetyl-CoA + NADH + H+ (R00228, EC 1.2.1.10). Catalysed by aldehyde dehydrogenase: Dd1591_0964; acetaldehyde dehydrogenase / alcohol dehydrogenase: Dd1591_2197.
* Acetyl-CoA <=> Pyruvate. 2 Reduced ferredoxin + Acetyl-CoA + CO2 + 2 H+ <=> 2 Oxidized ferredoxin + Pyruvate + CoA (R01196, EC 1.2.7.1). Catalysed by pyruvate-ferredoxin/flavodoxin oxidoreductase: Dd1591_3355.
* Acetyl-CoA <=> Pyruvate. Pyruvate + CoA + Oxidized flavodoxin <=> Acetyl-CoA + CO2 + Reduced flavodoxin (R10866, EC 1.2.8.1). Catalysed by pyruvate-ferredoxin/flavodoxin oxidoreductase: Dd1591_3355.
* Pyruvate <=> Phosphoenolpyruvate. ATP + Pyruvate + H2O <=> AMP + Phosphoenolpyruvate + Orthophosphate (R00199, EC 2.7.9.2). Catalysed by pyruvate, water dikinase: Dd1591_1689.
* Oxaloacetate <=> (S)-Malate. (S)-Malate + NAD+ <=> Oxaloacetate + NADH + H+ (R00342, EC 1.1.1.37). Catalysed by malate dehydrogenase: Dd1591_3484.
* Isocitrate <=> cis-Aconitate. Isocitrate <=> cis-Aconitate + H2O (R01900, EC 4.2.1.3). Catalysed by aconitate hydratase: Dd1591_1730; aconitate hydratase 2 / 2-methylisocitrate dehydratase: Dd1591_0639.
* cis-Aconitate <=> Citrate. Citrate <=> cis-Aconitate + H2O (R01325, EC 4.2.1.3). Catalysed by aconitate hydratase: Dd1591_1730; aconitate hydratase 2 / 2-methylisocitrate dehydratase: Dd1591_0639.
* Oxaloacetate + Acetyl-CoA <=> Citrate. Citrate + CoA <=> Acetyl-CoA + H2O + Oxaloacetate (R00351, EC 2.3.3.1). Catalysed by citrate synthase: Dd1591_2919.
* 2-Oxoglutarate <=> L-Glutamate. L-Glutamate + NADP+ + H2O <=> 2-Oxoglutarate + Ammonia + NADPH + H+ (R00248, EC 1.4.1.13). Catalysed by glutamate synthase (NADPH) small chain: Dd1591_3792.
* 5-Oxopentanoate <=> Glutarate. 5-Oxopentanoate + NAD+ + H2O <=> Glutarate + NADH + H+ (R02401, EC 1.2.1.20). Catalysed by succinate-semialdehyde dehydrogenase / glutarate-semialdehyde dehydrogenase: Dd1591_1868.
* Glycine <=> L-Serine. 5,10-Methylenetetrahydrofolate + Glycine + H2O <=> Tetrahydrofolate + L-Serine (R00945, EC 2.1.2.1). Catalysed by glycine hydroxymethyltransferase: Dd1591_1093.
* Hydroxypyruvate <=> D-Glycerate. D-Glycerate + NAD+ <=> Hydroxypyruvate + NADH + H+ (R01388, EC 1.1.1.81). Catalysed by glyoxylate/hydroxypyruvate/2-ketogluconate reductase: Dd1591_0038.
* D-Glycerate <=> 2-Phospho-D-glycerate. D-Glycerate + ATP <=> 2-Phospho-D-glycerate + ADP (R08572, EC 2.7.1.165). Catalysed by glycerate 2-kinase: Dd1591_0812.
* 2-Phospho-D-glycerate <=> Phosphoenolpyruvate. 2-Phospho-D-glycerate <=> Phosphoenolpyruvate + H2O (R00658, EC 4.2.1.11). Catalysed by enolase 1/2/3: Dd1591_0818.
* 5-Carboxy-2-pentenoyl-CoA <=> (3S)-3-Hydroxyadipyl-CoA. 5-Carboxy-2-pentenoyl-CoA + H2O <=> (3S)-3-Hydroxyadipyl-CoA (R06942, EC 4.2.1.17). Catalysed by 3-hydroxyacyl-CoA dehydrogenase / enoyl-CoA hydratase / 3-hydroxybutyryl-CoA epimerase / enoyl-CoA isomerase: Dd1591_3901.
* (3S)-3-Hydroxyadipyl-CoA <=> 3-Oxoadipyl-CoA. (3S)-3-Hydroxyadipyl-CoA + NAD+ <=> 3-Oxoadipyl-CoA + NADH + H+ (R06941, EC 1.1.1.35). Catalysed by 3-hydroxyacyl-CoA dehydrogenase / enoyl-CoA hydratase / 3-hydroxybutyryl-CoA epimerase / enoyl-CoA isomerase: Dd1591_3901.
* 3-Oxoadipyl-CoA <=> Succinyl-CoA. Succinyl-CoA + Acetyl-CoA <=> CoA + 3-Oxoadipyl-CoA (R00829, EC 2.3.1.16). Catalysed by acetyl-CoA acyltransferase: Dd1591_1340.
* Acetyl phosphate <=> Acetyl-CoA. Acetyl-CoA + Orthophosphate <=> CoA + Acetyl phosphate (R00230, EC 2.3.1.8). Catalysed by phosphate acetyltransferase: Dd1591_1384.
* Acetate <=> Acetyl-CoA. ATP + Acetate + CoA <=> AMP + Diphosphate + Acetyl-CoA (R00235, EC 6.2.1.1). Catalysed by acetyl-CoA synthetase: Dd1591_3375.
* (2R)-3-Sulfolactate <=> 3-Sulfopyruvate. (2R)-3-Sulfolactate + NAD+ <=> 3-Sulfopyruvate + NADH + H+ (R07136, EC 1.1.1.37). Catalysed by malate dehydrogenase: Dd1591_3484.
* L-Aspartate <=> 4-Phospho-L-aspartate. ATP + L-Aspartate <=> ADP + 4-Phospho-L-aspartate (R00480, EC 2.7.2.4). Catalysed by aspartate kinase: Dd1591_0372; bifunctional aspartokinase / homoserine dehydrogenase 1: Dd1591_0533; bifunctional aspartokinase / homoserine dehydrogenase 2: Dd1591_0121.
* 4-Phospho-L-aspartate <=> L-Aspartate 4-semialdehyde. L-Aspartate 4-semialdehyde + Orthophosphate + NADP+ <=> 4-Phospho-L-aspartate + NADPH + H+ (R02291, EC 1.2.1.11). Catalysed by aspartate-semialdehyde dehydrogenase: Dd1591_0219.
* D-Fructose 6-phosphate <=> D-Fructose 1,6-bisphosphate. ATP + D-Fructose 6-phosphate <=> ADP + D-Fructose 1,6-bisphosphate (R00756, EC 2.7.1.11). Catalysed by 6-phosphofructokinase 1: Dd1591_4019.
* Oxaloacetate <=> Phosphoenolpyruvate. ATP + Oxaloacetate <=> ADP + Phosphoenolpyruvate + CO2 (R00341, EC 4.1.1.49). Catalysed by phosphoenolpyruvate carboxykinase (ATP): Dd1591_0246.
* (S)-Malate <=> Pyruvate + CO2. (S)-Malate + NADP+ <=> Pyruvate + CO2 + NADPH + H+ (R00216, EC 1.1.1.40). Catalysed by malate dehydrogenase (oxaloacetate-decarboxylating)(NADP+): Dd1591_3292.
* Sulfate <=> Adenylyl sulfate. ATP + Sulfate <=> Diphosphate + Adenylyl sulfate (R00529, EC 2.7.7.4). Catalysed by sulfate adenylyltransferase subunit 1: Dd1591_0832.
* (Z)-But-2-ene-1,2,3-tricarboxylate <=> (2S,3R)-3-Hydroxybutane-1,2,3-tricarboxylate. (2S,3R)-3-Hydroxybutane-1,2,3-tricarboxylate <=> (Z)-But-2-ene-1,2,3-tricarboxylate + H2O (R04425, EC 4.2.1.99). Catalysed by aconitate hydratase 2 / 2-methylisocitrate dehydratase: Dd1591_0639.
* Acetaldehyde <=> Acetate. Acetaldehyde + NADP+ + H2O <=> Acetate + NADPH + H+ (R00711, EC 1.2.1.-). Catalysed by aldehyde dehydrogenase: Dd1591_0058.
* Ethylene glycol <=> Glycolaldehyde. Ethylene glycol + NAD+ <=> Glycolaldehyde + NADH + H+ (R01781, EC 1.1.1.77). Catalysed by lactaldehyde reductase: Dd1591_3438.
* Glycolate <=> Glyoxylate. Glycolate + NADP+ <=> Glyoxylate + NADPH + H+ (R00465, EC 1.1.1.79). Catalysed by glyoxylate/hydroxypyruvate/2-ketogluconate reductase: Dd1591_0038.
* (S)-Malate <=> Glyoxylate. (S)-Malate + CoA <=> Acetyl-CoA + H2O + Glyoxylate (R00472, EC 2.3.3.9). Catalysed by malate synthase: Dd1591_0365.
* Pyruvate <=> Phosphoenolpyruvate. ATP + Pyruvate <=> ADP + Phosphoenolpyruvate (R00200, EC 2.7.1.40). Catalysed by pyruvate kinase: Dd1591_1702, Dd1591_2246.
* Pyruvate <=> Acetyl-CoA. Pyruvate + CoA + NAD+ <=> Acetyl-CoA + CO2 + NADH + H+ (R00209, EC 1.2.1.104). Catalysed by pyruvate dehydrogenase E1 component: Dd1591_0634; dihydrolipoyl dehydrogenase: Dd1591_0636; pyruvate dehydrogenase E2 component (dihydrolipoyllysine-residue acetyltransferase): Dd1591_0635.
* Pyruvate <=> Acetyl-CoA. Acetyl-CoA + Formate <=> CoA + Pyruvate (R00212, EC 2.3.1.54). Catalysed by formate C-acetyltransferase: Dd1591_2345.
* Succinate semialdehyde <=> Succinate. Succinate semialdehyde + NAD+ + H2O <=> Succinate + NADH + H+ (R00713, EC 1.2.1.16). Catalysed by succinate-semialdehyde dehydrogenase / glutarate-semialdehyde dehydrogenase: Dd1591_1868.
* Succinate semialdehyde <=> Succinate. Succinate semialdehyde + NADP+ + H2O <=> Succinate + NADPH + H+ (R00714, EC 1.2.1.16, 1.2.1.79). Catalysed by succinate-semialdehyde dehydrogenase / glutarate-semialdehyde dehydrogenase: Dd1591_1868.
* L-Glutamate <=> L-Glutamine. 2 L-Glutamate + NADP+ <=> L-Glutamine + 2-Oxoglutarate + NADPH + H+ (R00114, EC 1.4.1.13). Catalysed by glutamate synthase (NADPH) small chain: Dd1591_3792.
* 2-Oxoglutarate <=> Succinyl-CoA. 2-Oxoglutarate + CoA + NAD+ <=> Succinyl-CoA + CO2 + NADH + H+ (R08549, EC 1.2.1.105). Catalysed by 2-oxoglutarate dehydrogenase E1 component: Dd1591_2914; dihydrolipoyl dehydrogenase: Dd1591_0636.
* L-Glutamate <=> L-Glutamyl-tRNA(Glu). tRNA(Glu) + L-Glutamate + ATP <=> L-Glutamyl-tRNA(Glu) + Diphosphate + AMP (R05578, EC 6.1.1.17). Catalysed by glutamyl-tRNA synthetase: Dd1591_1055.
* 5-Aminolevulinate <=> Porphobilinogen. 2 5-Aminolevulinate <=> Porphobilinogen + 2 H2O (R00036, EC 4.2.1.24). Catalysed by porphobilinogen synthase: Dd1591_3908.
* Isocitrate <=> Glyoxylate. Isocitrate <=> Succinate + Glyoxylate (R00479, EC 4.1.3.1). Catalysed by isocitrate/methylisocitrate lyase: Dd1591_0366.
* 3-Phospho-D-glycerate <=> 3-Phosphonooxypyruvate. 3-Phospho-D-glycerate + NAD+ <=> 3-Phosphonooxypyruvate + NADH + H+ (R01513, EC 1.1.1.95). Catalysed by D-3-phosphoglycerate dehydrogenase / 2-oxoglutarate reductase: Dd1591_0520, Dd1591_3184.
* Glycerone phosphate <=> Methylglyoxal. Glycerone phosphate <=> Methylglyoxal + Orthophosphate (R01016, EC 4.2.3.3). Catalysed by methylglyoxal synthase: Dd1591_1215.
* D-Ribose 5-phosphate <=> 5-Phospho-alpha-D-ribose 1-diphosphate. ATP + D-Ribose 5-phosphate <=> AMP + 5-Phospho-alpha-D-ribose 1-diphosphate (R01049, EC 2.7.6.1). Catalysed by ribose-phosphate pyrophosphokinase: Dd1591_2068.
* D-Lysine <=> 6-Amino-2-oxohexanoate. D-Lysine + 2-Oxo acid <=> 6-Amino-2-oxohexanoate + D-Amino acid (R02851, EC 2.6.1.21). Catalysed by D-alanine transaminase: Dd1591_1294, Dd1591_2788.
* L-Serine <=> O-Acetyl-L-serine. L-Serine + Acetyl-CoA <=> O-Acetyl-L-serine + CoA (R00586, EC 2.3.1.30). Catalysed by serine O-acetyltransferase: Dd1591_3938.
* Hydrogen sulfide + O-Acetyl-L-serine <=> Acetate + L-Cysteine. O-Acetyl-L-serine + Hydrogen sulfide <=> L-Cysteine + Acetate (R00897, EC 2.5.1.47). Catalysed by cysteine synthase: Dd1591_3061, Dd1591_3268.
